Organism: Homo sapiens
Category: Metabolic

## Summary
A triglyceride (TG, triacylglycerol, TAG, or triacylglyceride) is an ester derived from glycerol and three fatty acids. Triglycerides are the main constituents of body fat in humans and other animals, as well as vegetable fat. They are also present in the blood to enable the bidirectional transference of adipose fat and blood glucose from the liver, and are a major component of human skin oils. (Wikipedia) De novo biosynthesis of triglycerides is also known as the phosphatidic acid pathway, and it is mainly associated with the liver and adipose tissue. All membrane-localized enzymes are coloured dark green in the image. First, dihydroxyacetone phosphate (or glycerone phosphate) from glycolysis is used by the cytosolic enzyme glycerol-3-phosphate dehydrogenase [NAD(+)] to synthesize sn-glycerol 3-phosphate. Second, the mitochondrial outer membrane enzyme glycerol-3-phosphate acyltransferase esterifies an acyl-group to the sn-1 position of sn-glycerol 3-phosphate to form 1-acyl-sn-glycerol 3-phosphate (lysophosphatidic acid or LPA). The next three steps are localized to the endoplasmic reticulum membrane. The enzyme 1-acyl-sn-glycerol-3-phosphate acyltransferase converts LPA into phosphatidic acid (1,2-diacyl-sn-glycerol 3-phosphate) by esterifying an acyl-group to the sn-2 position of the glycerol backbone. Next, magnesium-dependent phosphatidate phosphatase catalyzes the conversion of phosphatidic acid into diacylglycerol. Last, the enzyme diacylglycerol O-acyltransferase synthesizes triacylglycerol from diacylglycerol and a fatty acyl-CoA.

## Reactions
1. NADH + Dihydroxyacetone phosphate + Hydrogen Ion => NAD + Glycerol 3-phosphate; enzyme: Glycerol-3-phosphate dehydrogenase [NAD(+)], cytoplasmic (GPD1)
2. Anteisopentacosanoyl-CoA + Glycerol 3-phosphate => Coenzyme A + LPA(a-25:0/0:0); enzyme: Glycerol-3-phosphate acyltransferase 1, mitochondrial (GPAM)
3. LPA(a-25:0/0:0) + Isoeicosanoyl-CoA => Coenzyme A + PA(a-25:0/i-20:0); enzyme: 1-acyl-sn-glycerol-3-phosphate acyltransferase alpha (AGPAT1)
4. PA(a-25:0/i-20:0) + Water => DG(a-25:0/i-20:0/0:0) + Phosphate; enzyme: Phosphatidate phosphatase LPIN1 (LPIN1)
5. DG(a-25:0/i-20:0/0:0) + Isononadecanoyl-CoA => Coenzyme A + TG(a-25:0/i-20:0/i-19:0); enzyme: Diacylglycerol O-acyltransferase 1 (DGAT1)

## Linked pathways
Glycolysis via Dihydroxyacetone phosphate

## Proteins
Glycerol-3-phosphate acyltransferase 1, mitochondrial (GPAM, Q9HCL2); Glycerol-3-phosphate dehydrogenase [NAD(+)], cytoplasmic (GPD1, P21695); 1-acyl-sn-glycerol-3-phosphate acyltransferase alpha (AGPAT1, Q99943); Diacylglycerol O-acyltransferase 1 (DGAT1, O75907); Phosphatidate phosphatase LPIN1 (LPIN1, Q14693)

## Metabolites
Anteisopentacosanoyl-CoA; Coenzyme A; DG(a-25:0/i-20:0/0:0); Dihydroxyacetone phosphate; Glycerol 3-phosphate; Hydrogen Ion; Isoeicosanoyl-CoA; Isononadecanoyl-CoA; LPA(a-25:0/0:0); NAD; NADH; PA(a-25:0/i-20:0); Phosphate; TG(a-25:0/i-20:0/i-19:0); Water

## References
PMID 18238778, PMID 21873652, PMID 16214399, PMID 8944226, PMID 24549054, PMID 7772607, PMID 14702039, PMID 17974005

Pathway: De Novo Triacylglycerol Biosynthesis TG(a-25:0/i-20:0/i-19:0) (SMP0039514, PW040418)